candida_albicans (mohammadmirhakkak/Candida-albicans-microbiome-interaction): genome-scale metabolic model of Candida albicans
File candida_albicans.xml in the GitHub repository mohammadmirhakkak/Candida-albicans-microbiome-interaction.

The model has 3316 reactions, 2733 metabolites and 770 genes. Metabolites by compartment: cytosol 2733.
The model file names no subsystems; reactions are grouped by the subsystem or pathway that their identifiers have in BiGG, VMH, KEGG or MetaCyc, so a group may be only a fragment of its pathway.

Subsystems (reactions, genes):
- Reactions with no subsystem: 1916, 687
- Exchange and demand reactions: 234, 0
- Metabolism of xenobiotics by cytochrome P450: 59, 14
- Steroid hormone biosynthesis: 48, 7
- Tyrosine metabolism: 35, 6
- Flavonoid biosynthesis: 30, 0
- Pyrimidine metabolism: 26, 5
- Limonene and pinene degradation: 24, 3
- Drug metabolism - cytochrome P450: 23, 14
- Phenylpropanoid biosynthesis: 20, 5
- Arginine and proline metabolism: 20, 7
- alpha-Linolenic acid metabolism: 19, 7
- Glycerophospholipid metabolism: 19, 11
- Drug metabolism - other enzymes: 19, 6
- Naphthalene degradation: 18, 4
- Ubiquinone and other terpenoid-quinone biosynthesis: 18, 16
- Primary bile acid biosynthesis: 17, 4
- Phenylalanine metabolism: 17, 6
- Arachidonic acid metabolism: 17, 6
- Biosynthesis of unsaturated fatty acids: 16, 10
- Amino sugar and nucleotide sugar metabolism: 16, 5
- Diterpenoid biosynthesis: 16, 0
- Chlorocyclohexane and chlorobenzene degradation: 16, 0
- Ether lipid metabolism: 15, 10
- Fructose and mannose metabolism: 15, 15
- Tryptophan metabolism: 15, 16
- Steroid biosynthesis: 15, 9
- Ascorbate and aldarate metabolism: 14, 7
- Glutathione metabolism: 14, 18
- Lysine biosynthesis: 13, 2
- Cyanoamino acid metabolism: 13, 5
- Fatty acid elongation: 13, 6
- Carotenoid biosynthesis: 13, 0
- Betalain biosynthesis: 12, 0
- Cysteine and methionine metabolism: 12, 10
- Pentose and glucuronate interconversions: 12, 5
- Terpenoid backbone biosynthesis: 11, 7
- Isoquinoline alkaloid biosynthesis: 11, 0
- Porphyrin and chlorophyll metabolism: 11, 1
- Glycerolipid metabolism: 11, 17
- Selenocompound metabolism: 11, 18
- Geraniol degradation: 11, 3
- Biotin metabolism: 11, 3
- Chloroalkane and chloroalkene degradation: 10, 5
- Retinol metabolism: 9, 5
- Fatty Acid Degradation: 9, 6
- Histidine metabolism: 9, 5
- Nicotinate and nicotinamide metabolism: 9, 12
- Tropane, piperidine and pyridine alkaloid biosynthesis: 9, 3
- Sphingolipid metabolism: 9, 16
- Ethylbenzene degradation: 9, 4
- Starch and sucrose metabolism: 9, 5
- Inositol phosphate metabolism: 8, 1
- Aminobenzoate degradation: 8, 3
- Toluene degradation: 8, 2
- Fatty acid biosynthesis: 8, 3
- Propanoate metabolism: 8, 2
- Benzoate degradation: 7, 0
- Atrazine degradation: 7, 0
- Sesquiterpenoid and triterpenoid biosynthesis: 7, 0
- Purine metabolism: 7, 5
- Lipopolysaccharide biosynthesis: 7, 0
- Phosphonate and phosphinate metabolism: 7, 3
- Phenylalanine, tyrosine and tryptophan biosynthesis: 7, 4
- Pyruvate metabolism: 6, 2
- Polycyclic aromatic hydrocarbon degradation: 6, 0
- Glycolysis / Gluconeogenesis: 6, 4
- Galactose metabolism: 6, 2
- Peptidoglycan biosynthesis: 6, 0
- Alanine, aspartate and glutamate metabolism: 6, 2
- Glycine, serine and threonine metabolism: 5, 2
- Fluorobenzoate degradation: 5, 2
- Vitamin B6 metabolism: 5, 1
- C5-Branched dibasic acid metabolism: 5, 0
- Indole alkaloid biosynthesis: 5, 0
- Pantothenate and CoA biosynthesis: 5, 2
- beta-Alanine metabolism: 5, 3
- Penicillin and cephalosporin biosynthesis: 4, 1
- Caffeine metabolism: 4, 5
- Pentose phosphate pathway: 4, 2
- Styrene degradation: 4, 3
- Glyoxylate and dicarboxylate metabolism: 4, 0
- Lysine degradation: 4, 2
- D-Arginine and D-ornithine metabolism: 4, 1
- Butanoate metabolism: 4, 4
- Steroid degradation: 4, 0
- Monoterpenoid biosynthesis: 4, 0
- Flavone and flavonol biosynthesis: 4, 0
- Bisphenol degradation: 3, 6
- D-Alanine metabolism: 3, 0
- Valine, leucine and isoleucine degradation: 3, 5
- Anthocyanin biosynthesis: 3, 36
- Xylene degradation: 3, 0
- phytyl diphosphate biosynthesis: 3, 1
- One carbon pool by folate: 3, 3
- (+)-camphor degradation: 3, 0
- pentacyclic triterpene biosynthesis: 3, 0
- Sulfur metabolism: 2, 1
- Linoleic acid metabolism: 2, 4
- L-tryptophan degradation XI (mammalian, via kynurenine): 2, 0
- orcinol degradation: 2, 0
- molybdenum cofactor biosynthesis: 2, 0
- Nitrotoluene degradation: 2, 0
- adenosylcobalamin biosynthesis II (aerobic): 2, 1
- N-Glycan biosynthesis: 2, 2
- spermine and spermidine degradation I: 2, 2
- Carbon fixation pathways in prokaryotes: 2, 0
- Taurine and hypotaurine metabolism: 2, 2
- Folate biosynthesis: 2, 0
- Puromycin biosynthesis: 2, 0
- Biosynthesis of siderophore group nonribosomal peptides: 2, 0
- Caprolactam degradation: 2, 1
- Methane metabolism: 2, 3
- Brassinosteroid biosynthesis: 2, 0
- glycine betaine biosynthesis IV (from glycine): 2, 0
- Valine, leucine and isoleucine biosynthesis: 2, 2
- Glycosphingolipid biosynthesis - ganglio series: 2, 1
- hypusine biosynthesis: 1, 0
- starch degradation III: 1, 1
- acetyl-CoA biosynthesis II (NADP-dependent pyruvate dehydrogenase): 1, 0
- formaldehyde oxidation II (glutathione-dependent): 1, 1
- Lipoic acid metabolism: 1, 1
- Carbon fixation in photosynthetic organisms: 1, 1
- propene degradation: 1, 0
- sulfur oxidation II (Fe+3-dependent): 1, 0
- salinosporamide A biosynthesis: 1, 0
- Zeatin biosynthesis: 1, 0
- C20 prostanoid biosynthesis: 1, 0
- flavonol biosynthesis: 1, 0
- L-lysine degradation VI: 1, 0
- alliin metabolism: 1, 0
- colanic acid building blocks biosynthesis: 1, 0
- superpathway of seleno-compound metabolism: 1, 3
- mannitol degradation II: 1, 0
- lactose degradation II: 1, 0
- glutathione amide metabolism: 1, 0
- rutin degradation: 1, 0
- D-carnitine degradation I: 1, 0
- mycothiol biosynthesis: 1, 0
- arsenate detoxification I (glutaredoxin): 1, 0
- NADH repair: 1, 1
- L-asparagine degradation III (mammalian): 1, 0
- Biosynthesis of ansamycins: 1, 1
- homospermidine biosynthesis: 1, 0
- hydrogen oxidation II (aerobic, NAD): 1, 0
- Streptomycin biosynthesis: 1, 1
- superpathway of branched chain amino acid biosynthesis: 1, 1
- erythro-tetrahydrobiopterin biosynthesis I: 1, 0
- lovastatin biosynthesis: 1, 0
- procollagen hydroxylation and glycosylation: 1, 0
- L-cysteine degradation III: 1, 0
- phenylmercury acetate degradation: 1, 0
- trehalose degradation V: 1, 0
- superoxide radicals degradation: 1, 6
- guaiacol biosynthesis: 1, 1
- cyanurate degradation: 1, 0
- N-methyl-Δ1-pyrrolinium cation biosynthesis: 1, 2
- phosphopantothenate biosynthesis II: 1, 0
- L-cysteine biosynthesis III (from L-homocysteine): 1, 1
- superpathway of L-arginine and L-ornithine degradation: 1, 0
- oleate beta-oxidation (isomerase-dependent, yeast): 1, 2
- gluconeogenesis III: 1, 0
- glucosylglycerol biosynthesis: 1, 0
- Thiamine metabolism: 1, 0
- ketogluconate metabolism: 1, 0
- homogalacturonan biosynthesis: 1, 0
- Nitrogen metabolism: 1, 1
- Riboflavin metabolism: 1, 1
- pyrethrin I biosynthesis: 1, 0
- S-methyl-5'-thioadenosine degradation III: 1, 0
- poly(ribitol phosphate) wall teichoic acid biosynthesis I (B. subtilis): 1, 0
- 8-oxo-(d)GTP detoxification I: 1, 0
- inositol diphosphates biosynthesis: 1, 1
- L-glutamate degradation V (via hydroxyglutarate): 1, 1
- Glucosinolate biosynthesis: 1, 0
- 1,2-propanediol biosynthesis from lactate (engineered): 1, 0
- thiocyanate degradation II: 1, 0
- Biosynthesis of type II polyketide products: 1, 0
- L-arginine degradation XI: 1, 0
- arachidonate metabolites biosynthesis: 1, 0
- TCA cycle IV (2-oxoglutarate decarboxylase): 1, 0
- D-sorbitol biosynthesis I: 1, 0
- 2-deoxy-D-glucose 6-phosphate degradation: 1, 0
- ascorbate glutathione cycle: 1, 0

Biomass reaction scerbiomasspseudoreaction: 59.276 H2O + 59.276 ATP + 1e-06 NAD(+) + 0.006601 coenzyme A + 1e-06 FAD + 0.046 AMP + 0.3018 L-glutamate + 0.2904 glycine + 0.2862 L-lysine + 0.2975 L-aspartate + 1e-06 glutathione + 0.0447 CMP + 0.02 sulfate + 0.1607 L-arginine + 0.1054 L-glutamine + 0.1854 L-serine + 0.0507 L-methionine + 0.0284 L-tryptophan + 0.1339 L-phenylalanine + 0.102 L-tyrosine + 0.8079 GDP-mannose + 0.0066 L-cysteine + 1e-06 tetrahydrofolate + 0.0599 UMP + 0.2964 L-leucine + 0.4588 L-alanine + 0.0663 L-histidine + 0.046 GMP + 0.1647 L-proline + 0.1017 L-asparagine + 0.2646 L-valine + 0.1914 L-threonine + 0.0024 dCMP + 0.00099 riboflavin + 0.0036 dAMP + 0.0024 dGMP + 0.0036 dTMP + 0.1927 L-isoleucine + 1e-06 3',5'-cyclic AMP + 0.0234 alpha,alpha-Trehalose + 0.0007 ergosterol + 0.0015 zymosterol + 1e-06 chitin + 1.1348 1,3-beta-D-Glucan => 59.276 ADP + 59.305 phosphate + 0.8079 GDP

Biomass reaction treebiomasspseudoreaction: 59.276 H2O + 59.276 ATP + 1e-06 NAD(+) + 1e-06 coenzyme A + 1e-06 FAD + 0.0470618 AMP + 0.247794 L-glutamate + 0.384827 D-glucose + 0.288962 glycine + 0.202464 L-lysine + 0.232582 L-aspartate + 1e-06 glutathione + 0.0447053 CMP + 0.02 sulfate + 0.252518 L-arginine + 0.161022 L-glutamine + 0.322465 L-serine + 0.0916449 L-methionine + 0.0614051 L-tryptophan + 0.150798 L-phenylalanine + 0.113115 L-tyrosine + 0.0400789 sn-glycerol 3-phosphate + 1e-06 GDP-mannose + 0.0532207 L-cysteine + 1e-06 tetrahydrofolate + 0.0445345 UMP + 0.362353 L-leucine + 0.381912 L-alanine + 0.0981647 L-histidine + 0.947853 2-Acetamido-2-deoxy-D-glucose + 0.0533799 GMP + 0.243261 L-proline + 0.141387 L-asparagine + 0.254491 L-valine + 0.232759 L-threonine + 0.00767781 dCMP + 0.0261837 palmitate + 0.00099 riboflavin + 0.00714499 Ethanolamine phosphate + 0.00708721 dAMP + 0.00767781 dGMP + 0.00708721 dTMP + 0.193193 L-isoleucine + 1e-06 3',5'-cyclic AMP + 0.0135646 choline phosphate + 0.00824554 (9Z)-Octadecenoic acid + 1e-06 alpha,alpha-Trehalose + 0.00289338 stearate + 0.0605815 linoleate + 0.00701534 ergosterol + 0.00015366 myristate + 0.01049 (9Z,12Z,15Z)-Octadecatrienoic acid + 0.000137764 lignoceric acid + 0.000433639 palmitoleate => 59.276 ADP + 59.305 phosphate